Nucleotide excision repair - Brucella abortus S19
KEGG pathway bmc03420
Organism: Brucella abortus S19 (Prokaryotes > Bacteria > Alphaproteobacteria > Brucella)
Genes are placed on KEGG's reference pathway by orthology. The organism may not use every step.
Class: Genetic Information Processing > Replication and repair

Genes
* BAbS19_II06180: Mfd, transcription-repair coupling factor [K03723; EC 5.6.2.4]
* BAbS19_I10460: excinuclease ABC subunit
* BAbS19_I14270: excinuclease ABC subunit
* BAbS19_I06730: excinuclease ABC subunit
